Biosynthesis of cofactors - Candidatus Filomicrobium marinum Y (part 1 of 2)
KEGG pathway fiy01240
Organism: Candidatus Filomicrobium marinum Y (Prokaryotes > Bacteria > Alphaproteobacteria > Filomicrobium)
Derived from the reference map by orthology, which does not show that the pathway is active here.
Class: Pathway map

Cobalamin biosynthesis, aerobic, uroporphyrinogen III => precorrin 2 => cobyrinate a,c-diamide (module M00925, complete in this genome):
1) Uroporphyrinogen III => Precorrin 2. 2 S-Adenosyl-L-methionine + Uroporphyrinogen III <=> 2 S-Adenosyl-L-homocysteine + Precorrin 2 (R03194, EC 2.1.1.107). Catalysed by uroporphyrin-III C-methyltransferase / precorrin-2 dehydrogenase / sirohydrochlorin ferrochelatase: cysG (BN1229_v1_0952), cysG (BN1229_v1_1475); uroporphyrin-III C-methyltransferase: BN1229_v1_2756.
2) Precorrin 2 => Precorrin 3A. S-Adenosyl-L-methionine + Precorrin 2 <=> S-Adenosyl-L-homocysteine + Precorrin 3A + H+ (R03948, EC 2.1.1.130). Catalysed by precorrin-2/cobalt-factor-2 C20-methyltransferase: cobI (BN1229_v1_2749).
3) Precorrin 3A => Precorrin 3B. Precorrin 3A + Oxygen + NADH + H+ <=> Precorrin 3B + NAD+ + H2O (R05217, EC 1.14.13.83). Catalysed by precorrin-3B synthase: BN1229_v1_2747.
4) Precorrin 3B => Precorrin 4. S-Adenosyl-L-methionine + Precorrin 3B <=> S-Adenosyl-L-homocysteine + Precorrin 4 (R05180, EC 2.1.1.131). Catalysed by precorrin-3B C17-methyltransferase / cobalt-factor III methyltransferase: cobJ (BN1229_v1_2750).
5) Precorrin 4 => Precorrin 5. S-Adenosyl-L-methionine + Precorrin 4 <=> S-Adenosyl-L-homocysteine + Precorrin 5 (R05181, EC 2.1.1.133). Catalysed by precorrin-4/cobalt-precorrin-4 C11-methyltransferase: cobM (BN1229_v1_2754).
6) Precorrin 5 => Precorrin 6X. Precorrin 6X + Acetate + S-Adenosyl-L-homocysteine <=> Precorrin 5 + S-Adenosyl-L-methionine + H2O (R05219, EC 2.1.1.152). Catalysed by precorrin-6A synthase: cobF (BN1229_v1_2758).
7) Precorrin 6X => Precorrin 6Y. Precorrin 6Y + NADP+ <=> Precorrin 6X + NADPH + H+ (R05150, EC 1.3.1.54). Catalysed by precorrin-6A/cobalt-precorrin-6A reductase: BN1229_v1_2751.
8) Precorrin 6Y => Precorrin 8X. 2 S-Adenosyl-L-methionine + Precorrin 6Y <=> 2 S-Adenosyl-L-homocysteine + Precorrin 8X + CO2 (R05149, EC 2.1.1.132). Catalysed by precorrin-6B C5,15-methyltransferase / cobalt-precorrin-6B C5,C15-methyltransferase: cobL (BN1229_v1_2752).
9) Precorrin 8X <=> Hydrogenobyrinate (R05177, EC 5.4.99.61). Catalysed by precorrin-8X/cobalt-precorrin-8 methylmutase: cobH (BN1229_v1_2748).
10) Hydrogenobyrinate => Hydrogenobyrinate a,c diamide. Hydrogenobyrinate + 2 L-Glutamine + 2 ATP + 2 H2O <=> Hydrogenobyrinate a,c diamide + 2 Orthophosphate + 2 L-Glutamate + 2 ADP (R05224, EC 6.3.5.9). Catalysed by cobyrinic acid a,c-diamide synthase: cobB (BN1229_v1_2755).
11) Hydrogenobyrinate a,c diamide => Cob(II)yrinate a,c diamide. Hydrogenobyrinate a,c diamide + Cobalt ion + ATP + H2O <=> Cob(II)yrinate a,c diamide + Orthophosphate + ADP + H+ (R05227, EC 6.6.1.2). Catalysed by cobaltochelatase CobN: BN1229_v1_2746; cobaltochelatase CobS: cobS (BN1229_v1_0770); cobaltochelatase CobT: cobT (BN1229_v1_0769).

Cobalamin biosynthesis, cobyrinate a,c-diamide => cobalamin (module M00122, complete in this genome):
1) Cob(II)yrinate a,c diamide => Adenosyl cobyrinate a,c diamide. 2 ATP + 2 Cob(II)yrinate a,c diamide + [Reduced NADPH---hemoprotein reductase] <=> 2 Triphosphate + 2 Adenosyl cobyrinate a,c diamide + [Oxidized NADPH---hemoprotein reductase] (R12184, EC 2.5.1.17). Catalysed by cob(I)alamin adenosyltransferase: BN1229_v1_1145; cob(I)alamin adenosyltransferase: cobO (BN1229_v1_2743).
2) Adenosyl cobyrinate a,c diamide => Adenosyl cobyrinate hexaamide. Adenosyl cobyrinate a,c diamide + 4 L-Glutamine + 4 ATP + 4 H2O <=> Adenosyl cobyrinate hexaamide + 4 L-Glutamate + 4 Orthophosphate + 4 ADP (R05225, EC 6.3.5.10). Catalysed by adenosylcobyric acid synthase: cobQ (BN1229_v1_2742).
3) Adenosyl cobyrinate hexaamide => Adenosyl cobinamide. ATP + Adenosyl cobyrinate hexaamide + (R)-1-Aminopropan-2-ol <=> ADP + Orthophosphate + Adenosyl cobinamide (R07302, EC 6.3.1.10). Catalysed by cobalamin biosynthesis protein CobC: cobC (BN1229_v1_1441); adenosylcobinamide-phosphate synthase: cobD (BN1229_v1_1442).
4) Adenosyl cobinamide => Adenosyl cobinamide phosphate. Adenosyl cobinamide + ATP <=> Adenosyl cobinamide phosphate + ADP (R05221, EC 2.7.1.156). Catalysed by adenosylcobinamide kinase / adenosylcobinamide-phosphate guanylyltransferase: cobP (BN1229_v1_1436). Alternatively: Adenosyl cobinamide + GTP <=> Adenosyl cobinamide phosphate + GDP (R06558, EC 2.7.1.156). Catalysed by adenosylcobinamide kinase / adenosylcobinamide-phosphate guanylyltransferase: cobP.
* Alternative to steps 3-4: Adenosyl cobyrinate hexaamide => Adenosyl cobinamide phosphate. Adenosyl cobyrinate hexaamide + D-1-Aminopropan-2-ol O-phosphate + ATP <=> Adenosyl cobinamide phosphate + ADP + Orthophosphate (R06529, EC 6.3.1.10). Catalysed by cobalamin biosynthesis protein CobC: cobC; adenosylcobinamide-phosphate synthase: cobD.
5) Adenosyl cobinamide phosphate => Adenosine-GDP-cobinamide. Adenosyl cobinamide phosphate + GTP <=> Adenosine-GDP-cobinamide + Diphosphate (R05222, EC 2.7.7.62). Catalysed by adenosylcobinamide kinase / adenosylcobinamide-phosphate guanylyltransferase: cobP.
6) New starting compound: Dimethylbenzimidazole => N1-(5-Phospho-alpha-D-ribosyl)-5,6-dimethylbenzimidazole. Nicotinate D-ribonucleotide + Dimethylbenzimidazole <=> Nicotinate + N1-(5-Phospho-alpha-D-ribosyl)-5,6-dimethylbenzimidazole + H+ (R04148, EC 2.4.2.21). Catalysed by nicotinate-nucleotide--dimethylbenzimidazole phosphoribosyltransferase: cobT (BN1229_v1_1438).
7) N1-(5-Phospho-alpha-D-ribosyl)-5,6-dimethylbenzimidazole => alpha-Ribazole. N1-(5-Phospho-alpha-D-ribosyl)-5,6-dimethylbenzimidazole + H2O <=> alpha-Ribazole + Orthophosphate (R04594, EC 3.1.3.73). Catalysed by alpha-ribazole phosphatase: BN1229_v1_1439.
8) Adenosine-GDP-cobinamide + alpha-Ribazole => Cobamide coenzyme. Cobamide coenzyme + GMP <=> Adenosine-GDP-cobinamide + alpha-Ribazole (R05223, EC 2.7.8.26). Catalysed by adenosylcobinamide-GDP ribazoletransferase: cobS (BN1229_v1_1440).

Tetrahydrofolate biosynthesis, GTP => THF (module M00126, complete in this genome):
1) GTP => Formamidopyrimidine nucleoside triphosphate. GTP + H2O <=> Formamidopyrimidine nucleoside triphosphate (R00428, EC 3.5.4.16). Catalysed by GTP cyclohydrolase IA: folE (BN1229_v1_1455), folE (BN1229_v1_1968).
2) Formamidopyrimidine nucleoside triphosphate => 2,5-Diaminopyrimidine nucleoside triphosphate. Formamidopyrimidine nucleoside triphosphate + H2O <=> 2,5-Diaminopyrimidine nucleoside triphosphate + Formate (R05046, EC 3.5.4.16). Catalysed by GTP cyclohydrolase IA: folE.
3) 2,5-Diaminopyrimidine nucleoside triphosphate <=> 2,5-Diamino-6-(5'-triphosphoryl-3',4'-trihydroxy-2'-oxopentyl)-amino-4-oxopyrimidine (R05048, EC 3.5.4.16). Catalysed by GTP cyclohydrolase IA: folE.
4) 2,5-Diamino-6-(5'-triphosphoryl-3',4'-trihydroxy-2'-oxopentyl)-amino-4-oxopyrimidine => 7,8-Dihydroneopterin 3'-triphosphate. 7,8-Dihydroneopterin 3'-triphosphate + H2O <=> 2,5-Diamino-6-(5'-triphosphoryl-3',4'-trihydroxy-2'-oxopentyl)-amino-4-oxopyrimidine (R04639, EC 3.5.4.16). Catalysed by GTP cyclohydrolase IA: folE.
5) 7,8-Dihydroneopterin 3'-triphosphate => Dihydroneopterin phosphate. Reaction R04638. No gene is listed for this step.
6) Dihydroneopterin phosphate => 7,8-Dihydroneopterin. Reaction R04621. No gene is listed for this step.
* Alternative to steps 5-6: 7,8-Dihydroneopterin 3'-triphosphate => 7,8-Dihydroneopterin. 7,8-Dihydroneopterin 3'-triphosphate + 3 H2O <=> 7,8-Dihydroneopterin + 3 Orthophosphate (R04620, EC 3.1.3.1). Catalysed by alkaline phosphatase D: BN1229_v1_0262.
7) 7,8-Dihydroneopterin => 6-(Hydroxymethyl)-7,8-dihydropterin. 7,8-Dihydroneopterin <=> Glycolaldehyde + 6-(Hydroxymethyl)-7,8-dihydropterin (R03504, EC 4.1.2.25). Catalysed by 7,8-dihydroneopterin aldolase/epimerase/oxygenase: BN1229_v1_0578.
8) 6-(Hydroxymethyl)-7,8-dihydropterin => 6-Hydroxymethyl-7,8-dihydropterin diphosphate. ATP + 6-(Hydroxymethyl)-7,8-dihydropterin <=> AMP + 6-Hydroxymethyl-7,8-dihydropterin diphosphate (R03503, EC 2.7.6.3). Catalysed by 2-amino-4-hydroxy-6-hydroxymethyldihydropteridine diphosphokinase: folK (BN1229_v1_0593).
9) From the product of step 7: 6-(Hydroxymethyl)-7,8-dihydropterin => Dihydropteroate. 6-(Hydroxymethyl)-7,8-dihydropterin + 4-Aminobenzoate <=> Dihydropteroate + H2O (R03066, EC 2.5.1.15). Catalysed by dihydropteroate synthase: BN1229_v1_0248.
10) From the product of step 8: 6-Hydroxymethyl-7,8-dihydropterin diphosphate => Dihydropteroate. 6-Hydroxymethyl-7,8-dihydropterin diphosphate + 4-Aminobenzoate <=> Diphosphate + Dihydropteroate (R03067, EC 2.5.1.15). Catalysed by dihydropteroate synthase: BN1229_v1_0248.
11) Dihydropteroate => Dihydrofolate. ATP + Dihydropteroate + L-Glutamate <=> ADP + Orthophosphate + Dihydrofolate (R02237, EC 6.3.2.12, 6.3.2.17). Catalysed by dihydrofolate synthase / folylpolyglutamate synthase: BN1229_v1_1745.
12) Dihydrofolate <=> Tetrahydrofolate. Tetrahydrofolate + NAD+ <=> Dihydrofolate + NADH + H+ (R00936, EC 1.5.1.3). Catalysed by dihydrofolate reductase: BN1229_v1_4009. Alternatively: Tetrahydrofolate + NADP+ <=> Dihydrofolate + NADPH + H+ (R00939, EC 1.5.1.3). Catalysed by dihydrofolate reductase: BN1229_v1_4009.

Pyrimidine ribonucleotide biosynthesis, UMP => UDP/UTP,CDP/CTP (module M00052, complete in this genome):
1) UMP <=> UDP. ATP + UMP <=> ADP + UDP (R00158, EC 2.7.4.22). Catalysed by uridylate kinase: pyrH (BN1229_v1_2938).
2) UDP <=> UTP. ATP + UDP <=> ADP + UTP (R00156, EC 2.7.4.6). Catalysed by nucleoside-diphosphate kinase: ndk (BN1229_v1_3916).
3) UTP => CTP. ATP + UTP + Ammonia <=> ADP + Orthophosphate + CTP (R00571, EC 6.3.4.2). Catalysed by CTP synthase: pyrG (BN1229_v1_2967). Alternatively: ATP + UTP + L-Glutamine + H2O <=> ADP + Orthophosphate + CTP + L-Glutamate (R00573, EC 6.3.4.2). Catalysed by CTP synthase: pyrG.
4) CTP <=> CDP. ATP + CDP <=> ADP + CTP (R00570, EC 2.7.4.6). Catalysed by nucleoside-diphosphate kinase: ndk.

NAD biosynthesis, aspartate => quinolinate => NAD (module M00115, complete in this genome):
1) L-Aspartate => Iminoaspartate. L-Aspartate + Oxygen <=> Iminoaspartate + Hydrogen peroxide (R00481, EC 1.4.3.16). Catalysed by L-aspartate oxidase: nadB (BN1229_v1_0096).
2) Iminoaspartate => Quinolinate. Quinolinate + 2 H2O + Orthophosphate <=> Iminoaspartate + Glycerone phosphate (R04292, EC 2.5.1.72). Catalysed by quinolinate synthase: nadA (BN1229_v1_0097).
3) Quinolinate => Nicotinate D-ribonucleotide. Nicotinate D-ribonucleotide + Diphosphate + CO2 <=> Quinolinate + 5-Phospho-alpha-D-ribose 1-diphosphate (R03348, EC 2.4.2.19). Catalysed by nicotinate-nucleotide pyrophosphorylase (carboxylating): nadC (BN1229_v1_0095).
4) Nicotinate D-ribonucleotide => Deamino-NAD+. ATP + Nicotinate D-ribonucleotide <=> Diphosphate + Deamino-NAD+ (R03005, EC 2.7.7.18). Catalysed by nicotinate-nucleotide adenylyltransferase: nadD (BN1229_v1_1380).
5) Deamino-NAD+ => NAD+. ATP + Deamino-NAD+ + Ammonia <=> AMP + Diphosphate + NAD+ (R00189, EC 6.3.1.5). Catalysed by NAD+ synthase: nadE (BN1229_v1_2862).

Pantothenate biosynthesis, valine/L-aspartate => pantothenate (module M00119, complete in this genome):
1) L-Valine <=> 3-Methyl-2-oxobutanoic acid. L-Valine + 2-Oxoglutarate <=> 3-Methyl-2-oxobutanoic acid + L-Glutamate (R01214, EC 2.6.1.42). Catalysed by branched-chain amino acid aminotransferase: ilvE (BN1229_v1_2450).
2) 3-Methyl-2-oxobutanoic acid => 2-Dehydropantoate. 5,10-Methylenetetrahydrofolate + 3-Methyl-2-oxobutanoic acid + H2O <=> Tetrahydrofolate + 2-Dehydropantoate (R01226, EC 2.1.2.11). Catalysed by 3-methyl-2-oxobutanoate hydroxymethyltransferase: panB (BN1229_v1_0036), panB (BN1229_v1_0740), panB (BN1229_v1_2363).
3) 2-Dehydropantoate => (R)-Pantoate. (R)-Pantoate + NADP+ <=> 2-Dehydropantoate + NADPH + H+ (R02472, EC 1.1.1.169). Catalysed by 2-dehydropantoate 2-reductase: BN1229_v1_0751, BN1229_v1_1465.
4) New starting compound: L-Aspartate => beta-Alanine. L-Aspartate <=> beta-Alanine + CO2 (R00489, EC 4.1.1.11). Catalysed by aspartate 1-decarboxylase: panD (BN1229_v1_3044).
5) (R)-Pantoate + beta-Alanine => Pantothenate. ATP + (R)-Pantoate + beta-Alanine <=> AMP + Diphosphate + Pantothenate (R02473, EC 6.3.2.1). Catalysed by pantoate--beta-alanine ligase: panC (BN1229_v1_0325).

Coenzyme A biosynthesis, pantothenate => CoA (module M00120, complete in this genome):
1) Pantothenate => D-4'-Phosphopantothenate. ATP + Pantothenate <=> ADP + D-4'-Phosphopantothenate (R03018, EC 2.7.1.33). Catalysed by type I pantothenate kinase: coaA (BN1229_v1_1051).
2) D-4'-Phosphopantothenate => (R)-4'-Phosphopantothenoyl-L-cysteine. CTP + D-4'-Phosphopantothenate + L-Cysteine <=> CMP + Diphosphate + (R)-4'-Phosphopantothenoyl-L-cysteine (R04231, EC 6.3.2.5). Catalysed by phosphopantothenoylcysteine decarboxylase / phosphopantothenate---cysteine ligase: dfp (BN1229_v1_1203).
3) (R)-4'-Phosphopantothenoyl-L-cysteine => Pantetheine 4'-phosphate. (R)-4'-Phosphopantothenoyl-L-cysteine <=> Pantetheine 4'-phosphate + CO2 (R03269, EC 4.1.1.36). Catalysed by phosphopantothenoylcysteine decarboxylase / phosphopantothenate---cysteine ligase: dfp.
4) Pantetheine 4'-phosphate => Dephospho-CoA. ATP + Pantetheine 4'-phosphate <=> Diphosphate + Dephospho-CoA (R03035, EC 2.7.7.3). Catalysed by pantetheine-phosphate adenylyltransferase: coaD (BN1229_v1_0511).
5) Dephospho-CoA => CoA. ATP + Dephospho-CoA <=> ADP + CoA (R00130, EC 2.7.1.24). Catalysed by dephospho-CoA kinase: coaE (BN1229_v1_1068).

Biotin biosynthesis, pimeloyl-ACP/CoA => biotin (module M00123, complete in this genome):
1) Pimeloyl-[acyl-carrier protein] => 8-Amino-7-oxononanoate. Pimeloyl-[acyl-carrier protein] + L-Alanine <=> 8-Amino-7-oxononanoate + Acyl-carrier protein + CO2 (R10124, EC 2.3.1.47). Catalysed by 8-amino-7-oxononanoate synthase: bioF (BN1229_v1_0788).
2) New starting compound: Pimeloyl-CoA => 8-Amino-7-oxononanoate. Pimeloyl-CoA + L-Alanine <=> 8-Amino-7-oxononanoate + CoA + CO2 (R03210, EC 2.3.1.47). Catalysed by 8-amino-7-oxononanoate synthase: bioF.
3) 8-Amino-7-oxononanoate => 7,8-Diaminononanoate. S-Adenosyl-L-methionine + 8-Amino-7-oxononanoate <=> S-Adenosyl-4-methylthio-2-oxobutanoate + 7,8-Diaminononanoate (R03231, EC 2.6.1.62). Catalysed by adenosylmethionine---8-amino-7-oxononanoate aminotransferase: BN1229_v1_0786.
4) 7,8-Diaminononanoate => Dethiobiotin. ATP + 7,8-Diaminononanoate + CO2 <=> ADP + Orthophosphate + Dethiobiotin (R03182, EC 6.3.3.3). Catalysed by dethiobiotin synthetase: bioD (BN1229_v1_0787).
5) Dethiobiotin => Biotin. Dethiobiotin + Sulfur donor + 2 S-Adenosyl-L-methionine + 2 e- + 2 H+ <=> Biotin + 2 L-Methionine + 2 5'-Deoxyadenosine (R01078, EC 2.8.1.6). Catalysed by biotin synthase: bioB (BN1229_v1_0789).

Molybdenum cofactor biosynthesis, GTP => molybdenum cofactor (module M00880, complete in this genome):
1) GTP => (8S)-3',8-Cyclo-7,8-dihydroguanosine 5'-triphosphate. GTP + S-Adenosyl-L-methionine + Reduced acceptor <=> (8S)-3',8-Cyclo-7,8-dihydroguanosine 5'-triphosphate + 5'-Deoxyadenosine + L-Methionine + Acceptor (R09394, EC 4.1.99.22). Catalysed by GTP 3',8-cyclase: moaA (BN1229_v1_1604).
2) (8S)-3',8-Cyclo-7,8-dihydroguanosine 5'-triphosphate => Precursor Z. (8S)-3',8-Cyclo-7,8-dihydroguanosine 5'-triphosphate + H2O <=> Precursor Z + Diphosphate (R11372, EC 4.6.1.17). Catalysed by cyclic pyranopterin monophosphate synthase: moaC (BN1229_v1_2956).
3) Precursor Z => Molybdopterin. Precursor Z + 2 Thiocarboxy-[sulfur-carrier protein] <=> Molybdopterin + 2 Sulfur-carrier protein (R09395, EC 2.8.1.12). Catalysed by molybdopterin synthase catalytic subunit: moaE (BN1229_v1_0075).
4) Molybdopterin => Adenylated molybdopterin. ATP + Molybdopterin <=> Diphosphate + Adenylated molybdopterin (R09726, EC 2.7.7.75). Catalysed by molybdopterin adenylyltransferase: moaB (BN1229_v1_3896).
5) Adenylated molybdopterin => Molybdoenzyme molybdenum cofactor. Adenylated molybdopterin + Molybdate <=> Molybdoenzyme molybdenum cofactor + AMP + H2O (R09735, EC 2.10.1.1). Catalysed by molybdopterin molybdotransferase: BN1229_v1_1350, BN1229_v1_2955.

Adenine ribonucleotide biosynthesis, IMP => ADP,ATP (module M00049, complete in this genome):
1) IMP => N6-(1,2-Dicarboxyethyl)-AMP. GTP + IMP + L-Aspartate <=> GDP + Orthophosphate + N6-(1,2-Dicarboxyethyl)-AMP (R01135, EC 6.3.4.4). Catalysed by adenylosuccinate synthase: purA (BN1229_v1_0256).
2) N6-(1,2-Dicarboxyethyl)-AMP => AMP. N6-(1,2-Dicarboxyethyl)-AMP <=> Fumarate + AMP (R01083, EC 4.3.2.2). Catalysed by adenylosuccinate lyase: purB (BN1229_v1_3017).
3) AMP => ADP. ATP + AMP <=> 2 ADP (R00127, EC 2.7.4.3). Catalysed by adenylate kinase: adk (BN1229_v1_0458).
4) ADP => ATP. ATP + NDP <=> ADP + Nucleoside triphosphate (R00331, EC 2.7.4.6). Catalysed by nucleoside-diphosphate kinase: ndk.

C1-unit interconversion, prokaryotes (module M00140, complete in this genome):
1) Tetrahydrofolate => 5,10-Methylenetetrahydrofolate. 5,10-Methylenetetrahydrofolate + Glycine + H2O <=> Tetrahydrofolate + L-Serine (R00945, EC 2.1.2.1). Catalysed by glycine hydroxymethyltransferase: glyA (BN1229_v1_2578).
2) 5,10-Methylenetetrahydrofolate <=> 5,10-Methenyltetrahydrofolate. 5,10-Methylenetetrahydrofolate + NADP+ <=> 5,10-Methenyltetrahydrofolate + NADPH (R01220, EC 1.5.1.5). Catalysed by methylenetetrahydrofolate dehydrogenase (NADP+) / methenyltetrahydrofolate cyclohydrolase: folD (BN1229_v1_0743), folD (BN1229_v1_0828), folD (BN1229_v1_2354).
3) 5,10-Methenyltetrahydrofolate <=> 10-Formyltetrahydrofolate. 5,10-Methenyltetrahydrofolate + H2O <=> 10-Formyltetrahydrofolate + H+ (R01655, EC 3.5.4.9). Catalysed by methylenetetrahydrofolate dehydrogenase (NADP+) / methenyltetrahydrofolate cyclohydrolase: folD; methenyltetrahydrofolate cyclohydrolase: fchA (BN1229_v1_0523).
4) 10-Formyltetrahydrofolate => Tetrahydrofolate. Tetrahydrofolate + Formate + ATP <=> ADP + Orthophosphate + 10-Formyltetrahydrofolate (R00943, EC 6.3.4.3). Catalysed by formate--tetrahydrofolate ligase: fhs (BN1229_v1_0744), fhs (BN1229_v1_2355), fhs (BN1229_v1_3561).

Lipoic acid biosynthesis, plants and bacteria, octanoyl-ACP => dihydrolipoyl-E2/H (module M00881, complete in this genome):
1) Octanoyl-[acp] => [Lipoyl-carrier protein E2]-N6-octanoyl-L-lysine. Octanoyl-[acp] + Lipoyl-carrier protein E2 <=> [Lipoyl-carrier protein E2]-N6-octanoyl-L-lysine + Acyl-carrier protein (R12427, EC 2.3.1.181). Catalysed by lipoyl(octanoyl) transferase: lipB (BN1229_v1_0484).
2) [Lipoyl-carrier protein E2]-N6-octanoyl-L-lysine => Enzyme N6-(dihydrolipoyl)lysine. [Lipoyl-carrier protein E2]-N6-octanoyl-L-lysine + [Fe-S] cluster scaffold protein carrying a [4Fe-4S]2+ cluster + 2 S-Adenosyl-L-methionine + 2 Reduced [2Fe-2S] ferredoxin + 8 H+ <=> Enzyme N6-(dihydrolipoyl)lysine + [Fe-S] cluster scaffold protein + 2 Hydrogen sulfide + 4 Fe2+ + 2 L-Methionine + 2 5'-Deoxyadenosine + 2 Oxidized [2Fe-2S] ferredoxin (R12423, EC 2.8.1.8). Catalysed by lipoyl synthase: lipA (BN1229_v1_3109).
3) From the substrate of step 1: Octanoyl-[acp] => [Glycine cleavage system H]-N6-octanoyl-L-lysine. Octanoyl-[acp] + Glycine cleavage system H <=> [Glycine cleavage system H]-N6-octanoyl-L-lysine + Acyl-carrier protein (R12428, EC 2.3.1.181). Catalysed by lipoyl(octanoyl) transferase: lipB.
4) [Glycine cleavage system H]-N6-octanoyl-L-lysine => Dihydrolipoylprotein. [Glycine cleavage system H]-N6-octanoyl-L-lysine + [Fe-S] cluster scaffold protein carrying a [4Fe-4S]2+ cluster + 2 S-Adenosyl-L-methionine + 2 Reduced [2Fe-2S] ferredoxin + 8 H+ <=> Dihydrolipoylprotein + [Fe-S] cluster scaffold protein + 2 Hydrogen sulfide + 4 Fe2+ + 2 L-Methionine + 2 5'-Deoxyadenosine + 2 Oxidized [2Fe-2S] ferredoxin (R12424, EC 2.8.1.8). Catalysed by lipoyl synthase: lipA.

Glutathione biosynthesis, glutamate => glutathione (module M00118, complete in this genome):
1) L-Glutamate => gamma-L-Glutamyl-L-cysteine. ATP + L-Glutamate + L-Cysteine <=> ADP + Orthophosphate + gamma-L-Glutamyl-L-cysteine (R00894, EC 6.3.2.2). Catalysed by glutamate---cysteine ligase: BN1229_v1_0171.
2) gamma-L-Glutamyl-L-cysteine => Glutathione. ATP + gamma-L-Glutamyl-L-cysteine + Glycine <=> ADP + Orthophosphate + Glutathione (R00497, EC 6.3.2.3). Catalysed by glutathione synthase: gshB (BN1229_v1_0846).

Cobalamin biosynthesis, anaerobic, uroporphyrinogen III => sirohydrochlorin => cobyrinate a,c-diamide (module M00924, partly present):
1) Uroporphyrinogen III => Precorrin 2. Reaction R03194 (cysG, BN1229_v1_2756), as in step 1 of module M00925.
2) Precorrin 2 => Sirohydrochlorin. Precorrin 2 + NAD+ <=> Sirohydrochlorin + NADH + H+ (R03947, EC 1.3.1.76). Catalysed by uroporphyrin-III C-methyltransferase / precorrin-2 dehydrogenase / sirohydrochlorin ferrochelatase: cysG.
3) Sirohydrochlorin => Cobalt-sirohydrochlorin. Reaction R05807. No gene is listed for this step.
4) Cobalt-sirohydrochlorin => Cobalt-factor III. Cobalt-sirohydrochlorin + S-Adenosyl-L-methionine <=> Cobalt-factor III + S-Adenosyl-L-homocysteine (R05808, EC 2.1.1.151). Catalysed by precorrin-2/cobalt-factor-2 C20-methyltransferase: cobI.
5) Cobalt-factor III => Cobalt-precorrin 4. S-Adenosyl-L-methionine + Cobalt-factor III + Reduced acceptor <=> S-Adenosyl-L-homocysteine + Cobalt-precorrin 4 + Acceptor (R11580, EC 2.1.1.272). Catalysed by precorrin-3B C17-methyltransferase / cobalt-factor III methyltransferase: cobJ.
6) Cobalt-precorrin 4 => Cobalt-precorrin 5A. Cobalt-precorrin 4 + S-Adenosyl-L-methionine <=> Cobalt-precorrin 5A + S-Adenosyl-L-homocysteine (R05810, EC 2.1.1.271). Catalysed by precorrin-4/cobalt-precorrin-4 C11-methyltransferase: cobM.
7) Cobalt-precorrin 5A => Cobalt-precorrin 5B. Cobalt-precorrin 5A + H2O <=> Cobalt-precorrin 5B + Acetaldehyde (R07772, EC 3.7.1.12). Catalysed by cobalt-precorrin 5A hydrolase: BN1229_v1_2753.
8) Cobalt-precorrin 5B => Cobalt-precorrin 6. Reaction R07773. No gene is listed for this step.
9) Cobalt-precorrin 6 => Cobalt-dihydro-precorrin 6. Cobalt-precorrin 6 + NADH + H+ <=> Cobalt-dihydro-precorrin 6 + NAD+ (R05812, EC 1.3.1.106). Catalysed by precorrin-6A/cobalt-precorrin-6A reductase: BN1229_v1_2751.
10) Cobalt-dihydro-precorrin 6 => Cobalt-precorrin 7. Cobalt-dihydro-precorrin 6 + S-Adenosyl-L-methionine <=> Cobalt-precorrin 7 + S-Adenosyl-L-homocysteine + CO2 (R07774, EC 2.1.1.196). Catalysed by precorrin-6B C5,15-methyltransferase / cobalt-precorrin-6B C5,C15-methyltransferase: cobL.
11) Cobalt-precorrin 7 => Cobalt-precorrin 8. Cobalt-precorrin 7 + S-Adenosyl-L-methionine <=> Cobalt-precorrin 8 + S-Adenosyl-L-homocysteine (R07775, EC 2.1.1.289). Catalysed by precorrin-6B C5,15-methyltransferase / cobalt-precorrin-6B C5,C15-methyltransferase: cobL.
12) Cobalt-precorrin 8 <=> Cobyrinate (R05814, EC 5.4.99.60). Catalysed by precorrin-8X/cobalt-precorrin-8 methylmutase: cobH.
13) Cobyrinate => Cob(II)yrinate a,c diamide. Cobyrinate + 2 L-Glutamine + 2 ATP + 2 H2O <=> Cob(II)yrinate a,c diamide + 2 L-Glutamate + 2 ADP + 2 Orthophosphate (R05815, EC 6.3.5.11). Catalysed by cobyrinic acid a,c-diamide synthase: cobB.

Heme biosynthesis, plants and bacteria, glutamate => heme (module M00121, partly present):
1) L-Glutamate => L-Glutamyl-tRNA(Glu). tRNA(Glu) + L-Glutamate + ATP <=> L-Glutamyl-tRNA(Glu) + Diphosphate + AMP (R05578, EC 6.1.1.17). Catalysed by glutamyl-tRNA synthetase: gltX (BN1229_v1_2865), gltX (BN1229_v1_2951).
2) L-Glutamyl-tRNA(Glu) => (S)-4-Amino-5-oxopentanoate. Reaction R04109. No gene is listed for this step.
3) (S)-4-Amino-5-oxopentanoate => 5-Aminolevulinate. Reaction R02272. No gene is listed for this step.
4) 5-Aminolevulinate => Porphobilinogen. 2 5-Aminolevulinate <=> Porphobilinogen + 2 H2O (R00036, EC 4.2.1.24). Catalysed by porphobilinogen synthase: hemB (BN1229_v1_2571).
5) Porphobilinogen => Hydroxymethylbilane. 4 Porphobilinogen + H2O <=> Hydroxymethylbilane + 4 Ammonia (R00084, EC 2.5.1.61). Catalysed by hydroxymethylbilane synthase: hemC (BN1229_v1_1176).
6) Hydroxymethylbilane => Uroporphyrinogen III. Hydroxymethylbilane <=> Uroporphyrinogen III + H2O (R03165, EC 4.2.1.75). Catalysed by uroporphyrinogen-III synthase: BN1229_v1_1175.
